Exchange and demand reactions in Firmicutes bacterium CAG:65 / [Clostridium] sp. 2789STDY5608883 (metagenomic species pangenome msp_0055)
Subsystem of Gut microbiome atlas model msp_0055, a genome-scale metabolic model of Firmicutes bacterium CAG:65 / [Clostridium] sp. 2789STDY5608883 (metagenomic species pangenome msp_0055). It holds 146 reactions.

Boundary reactions, boundary, both ways: Cl-; Cu2+; Mg; Ca2+; H2O; H2; Fe2+; fe3; L-Alanine; L-Arginine; L-Asparagine; L-Aspartate; L-Cysteine; L-Glutamate; L-Glutamine; L-Histidine; L-Isoleucine; L-Leucine; L-Lysine; L-Methionine; L-Phenylalanine; L-Threonine; L-Tryptophan; L-Tyrosine; L-Valine; Glycine; L-Proline; Mn2+; Co2+; Folate; H+; Zn2+; L-Serine.
Boundary reactions, boundary, enters the system: Sulfate; Phosphate; D-Glucose; Adenosine; AMP; Deoxyadenosine; Deoxycytidine; D-Ribose; Heme; HYXN; Inosine; LACT; L-Arabinose; Maltose; Niacin; Pyridoxal; Riboflavin; Sucrose; Thymidine; Thyminose; Uracil; Uridine; D-Arabinose; PAN; D-Fructose; D-Mannose; beta D-Galactose; Starch; Melibiose.
Boundary reactions, boundary, closed by default: NH3; Nitrite; O2; Allantoin; Amylotriose; BIOT; Cytidine; Cytosine; D-Alanine; Deoxyguanosine; Deoxyinosine; Deoxyuridine; D-Serine; Glycerol; GSH; Guanine; Homocysteine; L-Inositol; Ornithine; PPi; XAN; 5'-Deoxyadenosine; Calomide; Cbl; Citrate; Cys-Gly; Dulcose; Glycolaldehyde; Maltohexaose; Methanol; N-Acetyl-D-glucosamine; PM; Putrescine; Sorbitol; Spermidine; Taurine; Thiamin; TRHL; Oxidized glutathione; Adenine; Nicotinamide; 4-Hydroxybenzoate; D-Glutamate; Nitrate; N-Acetyl-D-mannosamine; Siroheme; Selenate; Menaquinone 7; 2-Demethylmenaquinone 8; Menaquinone 8; Ubiquinone-8; ABEE; Neu5Ac; Nicotinamide ribonucleotide; 1,2-Diacyl-sn-glycerol dioctadecanoyl; Oxalate; L-Fucose; Arabinan; Linolenate; Amylose; Linoleate; Melitose; H2O2; NO; Sulfite.
Boundary reactions, boundary, leaves the system: Biomass; Butyrate; D-Lactate; Formate; L-Lactate; Propionate; CO2; Acetate; Succinate; (S,S)-2,3-Butanediol; BDOH; H2S; Acetaldehyde; Choline; Acetoacetate; Formaldehyde; Fumarate; indol; Isovaleric acid.